Pentose and glucuronate interconversions in Anaerotignum propionicum DSM 1682
Subsystem of Anaerotignum_propionicum_DSM_1682_strain_X2_SEED_model (Waschina/gapseqEval), a genome-scale metabolic model of Anaerotignum propionicum DSM 1682. It holds 7 reactions and 7 genes.
The model file names no subsystems; reactions are grouped by the subsystem or pathway that their identifiers have in BiGG, VMH, KEGG or MetaCyc, so a group may be only a fragment of its pathway.

reaction | equation | compartment | EC | gene rule | PMID
ATP:D-ribulose 5-phosphotransferase | ATP + D-Ribulose <-> ADP + H+ + D-Ribulose5-phosphate | cytosol_0 | 2.7.1.16, 2.7.1.47 | fig|991789.25.peg.142 | -
L Arabinose aldose ketose isomerase | L-Arabinose <-> L-Ribulose | cytosol_0 | 5.3.1.4 | fig|991789.25.peg.1795 | -
D xylose aldose ketose isomerase | Xylose <-> D-Lyxulose | cytosol_0 | 5.3.1.5 | fig|991789.25.peg.2954 | -
D-Mannonate:NAD+ 5-oxidoreductase | NAD + D-Mannonate <-> NADH + H+ + D-Fructuronate | cytosol_0 | 1.1.1.57 | fig|991789.25.peg.1054 | -
D-mannonate hydro-lyase | D-Mannonate -> H2O + 2-keto-3-deoxygluconate | cytosol_0 | 4.2.1.8 | fig|991789.25.peg.1052 | -
2-Dehydro-3-deoxy-D-gluconate:NAD+ 5-oxidoreductase | NAD + 2-keto-3-deoxygluconate <-> NADH + H+ + 2,5-Diketo-3-deoxy-D-gluconate | cytosol_0 | 1.1.1.125, 1.1.1.127 | (fig|991789.25.peg.1719 or fig|991789.25.peg.1718) or (fig|991789.25.peg.1718 or fig|991789.25.peg.1719) | -
UTP:alpha-D-glucose-1-phosphate uridylyltransferase | UTP + Glucose-1-phosphate -> PPi + UDP-glucose | cytosol_0 | 2.7.7.9 | unknown gene | -

Genes: fig|991789.25.peg.142, fig|991789.25.peg.1795, fig|991789.25.peg.2954, fig|991789.25.peg.1719, fig|991789.25.peg.1718, fig|991789.25.peg.1054, fig|991789.25.peg.1052